Pathway: Biosynthesis of secondary metabolites - Corynebacterium gottingense (part 2 of 2)
KEGG pathway cgoi01110
Organism: Corynebacterium gottingense (Prokaryotes > Bacteria > Actinomycetota > Corynebacterium)
Genes are placed on KEGG's reference pathway by orthology. The organism may not use every step.
Only part of this genome's gene assignments is listed here.

[Further reactions]
- Pyruvate <=> Acetyl-CoA. Pyruvate + CoA + NAD+ <=> Acetyl-CoA + CO2 + NADH + H+ (R00209, EC 1.2.1.104). Catalysed by pyruvate dehydrogenase E1 component: aceE (CGOTT_08290); dihydrolipoyl dehydrogenase: lpd; pyruvate dehydrogenase E2 component (dihydrolipoyllysine-residue acetyltransferase): aceF (CGOTT_08060).
- Oxaloacetate <=> Phosphoenolpyruvate. GTP + Oxaloacetate <=> GDP + Phosphoenolpyruvate + CO2 (R00431, EC 4.1.1.32). Catalysed by phosphoenolpyruvate carboxykinase (GTP): pckG (CGOTT_10735).
- Oxaloacetate <=> Phosphoenolpyruvate. ITP + Oxaloacetate <=> IDP + Phosphoenolpyruvate + CO2 (R00726, EC 4.1.1.32). Catalysed by phosphoenolpyruvate carboxykinase (GTP): pckG.
- L-Tyrosine <=> 3-(4-Hydroxyphenyl)pyruvate. L-Tyrosine + 2-Oxoglutarate <=> 3-(4-Hydroxyphenyl)pyruvate + L-Glutamate (R00734, EC 2.6.1.9). Catalysed by histidinol-phosphate aminotransferase: pat, hisC.
- Isopentenyl diphosphate + Geranyl diphosphate <=> 2-cis,6-trans-Farnesyl diphosphate. Geranyl diphosphate + Isopentenyl diphosphate <=> 2-cis,6-trans-Farnesyl diphosphate + Diphosphate (R08528, EC 2.5.1.68). Catalysed by short-chain Z-isoprenyl diphosphate synthase: uppS (CGOTT_04045).
- Dimethylallyl diphosphate <=> tRNA containing 6-isopentenyladenosine. Dimethylallyl diphosphate + tRNA adenine <=> Diphosphate + tRNA containing 6-isopentenyladenosine (R01122, EC 2.5.1.75). Catalysed by tRNA dimethylallyltransferase: miaA (CGOTT_06950).
- Dimethylallyl diphosphate <=> 1-Hydroxy-2-methyl-2-butenyl 4-diphosphate. Dimethylallyl diphosphate + 2 Oxidized ferredoxin + H2O <=> 1-Hydroxy-2-methyl-2-butenyl 4-diphosphate + 2 Reduced ferredoxin + 2 H+ (R08210, EC 1.17.7.4). Catalysed by 4-hydroxy-3-methylbut-2-en-1-yl diphosphate reductase: ispH.
- 2,3-Dihydroxybenzoate <=> Enterochelin. 6 ATP + 3 2,3-Dihydroxybenzoate + 3 L-Serine <=> Enterochelin + 6 AMP + 6 Diphosphate (R07644, EC 6.3.2.14). Catalysed by enterobactin synthetase component D / holo-[acyl-carrier protein] synthase: npt (CGOTT_07170).
- (S)-2-Acetolactate <=> (R)-Acetoin. (S)-2-Acetolactate <=> (R)-Acetoin + CO2 (R02948, EC 4.1.1.5). Catalysed by acetolactate decarboxylase: alsD (CGOTT_02685).
- L-Valine <=> 3-Methyl-2-oxobutanoic acid. L-Valine + Pyruvate <=> 3-Methyl-2-oxobutanoic acid + L-Alanine (R01215, EC 2.6.1.66). Catalysed by alanine-synthesizing transaminase: alaA (CGOTT_10625).
- 2-Oxoglutarate <=> Succinyl-CoA. 2-Oxoglutarate + CoA + NAD+ <=> Succinyl-CoA + CO2 + NADH + H+ (R08549, EC 1.2.1.105). Catalysed by dihydrolipoyl dehydrogenase: lpd; multifunctional 2-oxoglutarate metabolism enzyme: odhA (CGOTT_04515).
- L-Glutamate <=> L-Glutamyl 5-phosphate. ATP + L-Glutamate <=> ADP + L-Glutamyl 5-phosphate (R00239, EC 2.7.2.11). Catalysed by glutamate 5-kinase: proB (CGOTT_09105).
- L-Glutamate <=> N-Acetyl-L-glutamate. Acetyl-CoA + L-Glutamate <=> CoA + N-Acetyl-L-glutamate (R00259, EC 2.3.1.1). Catalysed by glutamate N-acetyltransferase / amino-acid N-acetyltransferase: argJ (CGOTT_05555); N-acetylglutamate synthase: CGOTT_10270.
- N-Acetyl-L-glutamate <=> N-Acetyl-L-glutamate 5-phosphate. ATP + N-Acetyl-L-glutamate <=> ADP + N-Acetyl-L-glutamate 5-phosphate (R02649, EC 2.7.2.8). Catalysed by acetylglutamate kinase: argB (CGOTT_05560).
- Uroporphyrinogen I <=> Coproporphyrinogen I. Uroporphyrinogen I <=> Coproporphyrinogen I + 4 CO2 (R04972, EC 4.1.1.37). Catalysed by uroporphyrinogen decarboxylase: hemE.
- Coproporphyrinogen III <=> Coproporphyrin III. Coproporphyrinogen III + 3 Oxygen <=> Coproporphyrin III + 3 Hydrogen peroxide (R04178, EC 1.3.3.15). Catalysed by protoporphyrinogen/coproporphyrinogen III oxidase: hemY.
- Heme <=> Heme O. Heme + H2O + trans,trans-Farnesyl diphosphate <=> Heme O + Diphosphate (R07411, EC 2.5.1.141). Catalysed by heme o synthase: ctaB (CGOTT_06205).
- Heme O <=> Heme A. Heme O + H2O + 2 Acceptor <=> Heme A + 2 Reduced acceptor (R07412, EC 1.17.99.9). Catalysed by heme a synthase: ctaA (CGOTT_06195).
- 3-Phospho-D-glycerate <=> 3-Phospho-D-glyceroyl phosphate. ATP + 3-Phospho-D-glycerate <=> ADP + 3-Phospho-D-glyceroyl phosphate (R01512, EC 2.7.2.3). Catalysed by phosphoglycerate kinase: pgk (CGOTT_06245).
- 3-Phospho-D-glycerate <=> 3-Phosphonooxypyruvate. 3-Phospho-D-glycerate + NAD+ <=> 3-Phosphonooxypyruvate + NADH + H+ (R01513, EC 1.1.1.95). Catalysed by D-3-phosphoglycerate dehydrogenase / 2-oxoglutarate reductase: serA (CGOTT_05215).
- L-Serine <=> Pyruvate. L-Serine <=> Pyruvate + Ammonia (R00220, EC 4.3.1.17, 4.3.1.19). Catalysed by L-serine dehydratase: sdaB (CGOTT_06480); threonine dehydratase: ilvA (CGOTT_07720).
- L-Serine <=> O-Phospho-L-serine. O-Phospho-L-serine + H2O <=> L-Serine + Orthophosphate (R00582, EC 3.1.3.3). Catalysed by phosphoserine phosphatase: serB2 (CGOTT_09510).
- O-Phospho-L-serine <=> 3-Phosphonooxypyruvate. O-Phospho-L-serine + 2-Oxoglutarate <=> 3-Phosphonooxypyruvate + L-Glutamate (R04173, EC 2.6.1.52). Catalysed by phosphoserine aminotransferase: serC (CGOTT_03370).
- L-Cystathionine <=> L-Homocysteine. L-Cystathionine + H2O <=> L-Homocysteine + Ammonia + Pyruvate (R01286, EC 4.4.1.13). Catalysed by cysteine-S-conjugate beta-lyase: patB (CGOTT_08940).
- 2-(2'-Methylthio)ethylmalic acid <=> 3-(2'-Methylthio)ethylmalic acid (R08620, EC 4.2.1.170). Catalysed by 3-isopropylmalate/(R)-2-methylmalate dehydratase large subunit: leuC.
- 2-Oxo-5-methylthiopentanoic acid <=> Homomethionine. 2-Oxo-5-methylthiopentanoic acid + L-Amino acid <=> Homomethionine + 2-Oxo acid (R08622, EC 2.6.1.-). Catalysed by branched-chain amino acid aminotransferase: ilvE.
- L-Homocysteine <=> L-Methionine. 5-Methyltetrahydropteroyltri-L-glutamate + L-Homocysteine <=> Tetrahydropteroyltri-L-glutamate + L-Methionine (R04405, EC 2.1.1.14). Catalysed by 5-methyltetrahydropteroyltriglutamate--homocysteine methyltransferase: metE (CGOTT_00125).
- D-Glycerate <=> 2-Phospho-D-glycerate. D-Glycerate + ATP <=> 2-Phospho-D-glycerate + ADP (R08572, EC 2.7.1.165). Catalysed by glycerate 2-kinase: glxK (CGOTT_07550).
- 2-Phospho-D-glycerate <=> Phosphoenolpyruvate. 2-Phospho-D-glycerate <=> Phosphoenolpyruvate + H2O (R00658, EC 4.2.1.11). Catalysed by enolase 1/2/3: eno (CGOTT_08685).
- 2-Phospho-D-glycerate <=> 3-Phospho-D-glycerate (R01518, EC 5.4.2.11). Catalysed by 2,3-bisphosphoglycerate-dependent phosphoglycerate mutase: gpmA (CGOTT_01255).
- Ammonia <=> L-Glutamine. L-Glutamine + H2O <=> L-Glutamate + Ammonia (R00256, EC 3.5.1.2, 6.3.5.5). Catalysed by carbamoyl-phosphate synthase large subunit: carB1; carbamoyl-phosphate synthase small subunit: carA; phosphoribosylformylglycinamidine synthase subunit PurQ / glutaminase: purQ (CGOTT_09850).
- L-Proline <=> (S)-1-Pyrroline-5-carboxylate. L-Proline + NAD+ <=> (S)-1-Pyrroline-5-carboxylate + NADH + H+ (R01248, EC 1.5.1.2). Catalysed by pyrroline-5-carboxylate reductase: proC (CGOTT_01285).
- L-Proline <=> (S)-1-Pyrroline-5-carboxylate. L-Proline + NADP+ <=> (S)-1-Pyrroline-5-carboxylate + NADPH + H+ (R01251, EC 1.5.1.2). Catalysed by pyrroline-5-carboxylate reductase: proC.
- ATP + Glycerol <=> ADP + sn-Glycerol 3-phosphate (R00847, EC 2.7.1.30). Catalysed by glycerol kinase: glpK (CGOTT_10970).
- Links sn-Glycerol 3-phosphate and Glycerol. sn-Glycerol 3-phosphate + H2O <=> Glycerol + Orthophosphate (R00841, EC 3.1.3.21). Catalysed by glycerol-1-phosphatase: yutF (CGOTT_05650).
- Phosphatidate <=> CDP-diacylglycerol. CTP + Phosphatidate <=> Diphosphate + CDP-diacylglycerol (R01799, EC 2.7.7.41). Catalysed by phosphatidate cytidylyltransferase: cdsA (CGOTT_07350).
- Phosphatidate <=> 1-Acyl-sn-glycerol 3-phosphate. Phosphatidate + CoA <=> 1-Acyl-sn-glycerol 3-phosphate + Acyl-CoA (R02241, EC 2.3.1.51). Catalysed by 1-acyl-sn-glycerol-3-phosphate acyltransferase: CGOTT_07955.
- Phosphatidylcholine <=> 1,2-Diacyl-sn-glycerol. Phosphatidylcholine + H2O <=> 1,2-Diacyl-sn-glycerol + Choline phosphate (R01312, EC 3.1.4.3). Catalysed by phospholipase C: plcN (CGOTT_08965).
- Links Triacylglycerol and 1,2-Diacyl-sn-glycerol. Triacylglycerol + CoA <=> 1,2-Diacyl-sn-glycerol + Acyl-CoA (R02251, EC 2.3.1.20). Catalysed by diacylglycerol O-acyltransferase / trehalose O-mycolyltransferase / mycolyltransferase Ag85: fbpC (CGOTT_10810).
- Phosphatidylethanolamine <=> 1,2-Diacyl-sn-glycerol. Phosphatidylethanolamine + H2O <=> 1,2-Diacyl-sn-glycerol + Ethanolamine phosphate (R02052, EC 3.1.4.3). Catalysed by phospholipase C: plcN.
- ADP <=> ATP. ATP + NDP <=> ADP + Nucleoside triphosphate (R00331, EC 2.7.4.6). Catalysed by nucleoside-diphosphate kinase: ndk (CGOTT_09145).
- L-Glutamate 5-semialdehyde <=> L-Glutamyl 5-phosphate. L-Glutamate 5-semialdehyde + Orthophosphate + NADP+ <=> L-Glutamyl 5-phosphate + NADPH + H+ (R03313, EC 1.2.1.41). Catalysed by glutamate-5-semialdehyde dehydrogenase: proA (CGOTT_09095).
- N-Acetyl-L-glutamate 5-semialdehyde <=> N-Acetyl-L-glutamate 5-phosphate. N-Acetyl-L-glutamate 5-semialdehyde + Orthophosphate + NADP+ <=> N-Acetyl-L-glutamate 5-phosphate + NADPH + H+ (R03443, EC 1.2.1.38). Catalysed by N-acetyl-gamma-glutamyl-phosphate reductase: argC (CGOTT_05550).
- sn-Glycerol 3-phosphate <=> Glycerone phosphate. sn-Glycerol 3-phosphate + NAD+ <=> Glycerone phosphate + NADH + H+ (R00842, EC 1.1.1.94). Catalysed by glycerol-3-phosphate dehydrogenase (NAD(P)+): gpsA (CGOTT_05330).
- sn-Glycerol 3-phosphate <=> Glycerone phosphate. sn-Glycerol 3-phosphate + NADP+ <=> Glycerone phosphate + NADPH + H+ (R00844, EC 1.1.1.94). Catalysed by glycerol-3-phosphate dehydrogenase (NAD(P)+): gpsA.
- D-Ribulose 5-phosphate <=> D-Xylulose 5-phosphate (R01529, EC 5.1.3.1). Catalysed by ribulose-phosphate 3-epimerase: rpe (CGOTT_06285).
- 2-Polyprenyl-6-methoxy-1,4-benzoquinone <=> 2-Polyprenyl-3-methyl-6-methoxy-1,4-benzoquinone. 2-Polyprenyl-6-methoxy-1,4-benzoquinone + S-Adenosyl-L-methionine <=> 2-Polyprenyl-3-methyl-6-methoxy-1,4-benzoquinone + S-Adenosyl-L-homocysteine (R08774). Catalysed by demethylmenaquinone methyltransferase / 2-methoxy-6-polyprenyl-1,4-benzoquinol methylase: ubiE1.
- D-Fructose 6-phosphate <=> D-Fructose 1,6-bisphosphate. ATP + D-Fructose 6-phosphate <=> ADP + D-Fructose 1,6-bisphosphate (R00756, EC 2.7.1.11). Catalysed by ATP-dependent phosphofructokinase / diphosphate-dependent phosphofructokinase: pfkA (CGOTT_05080).
- D-Fructose 1,6-bisphosphate <=> Glycerone phosphate + D-Glyceraldehyde 3-phosphate (R01068, EC 4.1.2.13). Catalysed by fructose-bisphosphate aldolase, class II: fba (CGOTT_10375).
- D-Glyceraldehyde 3-phosphate <=> Glycerone phosphate (R01015, EC 5.3.1.1). Catalysed by triosephosphate isomerase (TIM): tpiA (CGOTT_06240).
- D-Glyceraldehyde 3-phosphate <=> 3-Phospho-D-glyceroyl phosphate. D-Glyceraldehyde 3-phosphate + Orthophosphate + NAD+ <=> 3-Phospho-D-glyceroyl phosphate + NADH + H+ (R01061, EC 1.2.1.12). Catalysed by glyceraldehyde 3-phosphate dehydrogenase (phosphorylating): gap1 (CGOTT_03800), gap2 (CGOTT_06250).
- D-Glyceraldehyde 3-phosphate + D-Fructose 6-phosphate <=> D-Erythrose 4-phosphate + D-Xylulose 5-phosphate. D-Fructose 6-phosphate + D-Glyceraldehyde 3-phosphate <=> D-Erythrose 4-phosphate + D-Xylulose 5-phosphate (R01067, EC 2.2.1.1). Catalysed by transketolase: tkt (CGOTT_06210).
- D-Glyceraldehyde 3-phosphate + Sedoheptulose 7-phosphate <=> D-Xylulose 5-phosphate + D-Ribose 5-phosphate. Sedoheptulose 7-phosphate + D-Glyceraldehyde 3-phosphate <=> D-Ribose 5-phosphate + D-Xylulose 5-phosphate (R01641, EC 2.2.1.1). Catalysed by transketolase: tkt.
- D-Ribose 5-phosphate <=> 5-Phospho-alpha-D-ribose 1-diphosphate. ATP + D-Ribose 5-phosphate <=> AMP + 5-Phospho-alpha-D-ribose 1-diphosphate (R01049, EC 2.7.6.1). Catalysed by ribose-phosphate pyrophosphokinase: prs (CGOTT_03945).
- D-Ribose 5-phosphate <=> D-Ribulose 5-phosphate (R01056, EC 5.3.1.6). Catalysed by ribose 5-phosphate isomerase B: rpiB (CGOTT_09280).
- D-Glyceraldehyde 3-phosphate + Sedoheptulose 7-phosphate <=> D-Erythrose 4-phosphate + D-Fructose 6-phosphate. Sedoheptulose 7-phosphate + D-Glyceraldehyde 3-phosphate <=> D-Erythrose 4-phosphate + D-Fructose 6-phosphate (R08575, EC 2.2.1.2). Catalysed by transaldolase: tal (CGOTT_06215).
- D-Fructose 6-phosphate <=> D-Fructose 1,6-bisphosphate. D-Fructose 1,6-bisphosphate + H2O <=> D-Fructose 6-phosphate + Orthophosphate (R00762, EC 3.1.3.11). Catalysed by fructose-1,6-bisphosphatase II: glpX (CGOTT_04100).
- D-Fructose 6-phosphate <=> D-Fructose 1,6-bisphosphate. Diphosphate + D-Fructose 6-phosphate <=> Orthophosphate + D-Fructose 1,6-bisphosphate (R00764, EC 2.7.1.90). Catalysed by ATP-dependent phosphofructokinase / diphosphate-dependent phosphofructokinase: pfkA.
- 2-Oxoadipate <=> Glutaryl-CoA. 2-Oxoadipate + CoA + NAD+ <=> Glutaryl-CoA + CO2 + NADH + H+ (R01933, EC 1.2.1.-). Catalysed by dihydrolipoyl dehydrogenase: lpd.
- Indole <=> L-Tryptophan. L-Serine + Indole <=> L-Tryptophan + H2O (R00674, EC 4.2.1.20). Catalysed by tryptophan synthase alpha chain: trpA; tryptophan synthase beta chain: trpB.
- Propanoyl-CoA <=> (S)-Methylmalonyl-CoA. ATP + Propanoyl-CoA + HCO3- <=> ADP + Orthophosphate + (S)-Methylmalonyl-CoA (R01859, EC 6.4.1.3). Catalysed by acetyl-CoA/propionyl-CoA/long-chain acyl-CoA carboxylase, biotin carboxylase, biotin carboxyl carrier protein: accC1, accC3; propionyl-CoA/long-chain acyl-CoA carboxylase carboxyl transferase subunit: accD1 (CGOTT_02525), accD2 (CGOTT_02665).
- Prephenate <=> 3-(4-Hydroxyphenyl)pyruvate. Prephenate + NAD+ <=> 3-(4-Hydroxyphenyl)pyruvate + CO2 + NADH + H+ (R01728, EC 1.3.1.12). Catalysed by prephenate dehydrogenase: CGOTT_00580.
- Isocitrate <=> Oxalosuccinate. Isocitrate + NADP+ <=> Oxalosuccinate + NADPH + H+ (R01899, EC 1.1.1.42). Catalysed by isocitrate dehydrogenase: icd (CGOTT_02335).
- Oxalosuccinate <=> 2-Oxoglutarate. Oxalosuccinate <=> 2-Oxoglutarate + CO2 (R00268, EC 1.1.1.42). Catalysed by isocitrate dehydrogenase: icd.
- (S)-Malate <=> Oxaloacetate. (S)-Malate + Quinone <=> Oxaloacetate + Hydroquinone (R00361, EC 1.1.5.4). Catalysed by malate dehydrogenase (quinone): mqo (CGOTT_07290).
- (S)-Malate <=> Fumarate. (S)-Malate <=> Fumarate + H2O (R01082, EC 4.2.1.2). Catalysed by fumarate hydratase, class II: fumC (CGOTT_04095).
- D-Glucose 1-phosphate <=> alpha-D-Glucose 6-phosphate (R00959, EC 5.4.2.2). Catalysed by phosphoglucomutase: pgm (CGOTT_09610).
- alpha-D-Glucose 6-phosphate <=> beta-D-Glucose 6-phosphate (R02739, EC 5.1.3.15, 5.3.1.9). Catalysed by glucose-6-phosphate 1-epimerase: yeaD (CGOTT_09015); glucose-6-phosphate isomerase: pgi (CGOTT_03500).
- beta-D-Glucose 6-phosphate <=> D-Glucono-1,5-lactone 6-phosphate. beta-D-Glucose 6-phosphate + NADP+ <=> D-Glucono-1,5-lactone 6-phosphate + NADPH + H+ (R02736, EC 1.1.1.363, 1.1.1.49). Catalysed by glucose-6-phosphate 1-dehydrogenase: zwf (CGOTT_06220).
- D-Glucono-1,5-lactone 6-phosphate <=> 6-Phospho-D-gluconate. D-Glucono-1,5-lactone 6-phosphate + H2O <=> 6-Phospho-D-gluconate (R02035, EC 3.1.1.31). Catalysed by 6-phosphogluconolactonase: pgl (CGOTT_06230).
- 6-Phospho-D-gluconate <=> D-Ribulose 5-phosphate. 6-Phospho-D-gluconate + NADP+ <=> D-Ribulose 5-phosphate + CO2 + NADPH + H+ (R01528, EC 1.1.1.44). Catalysed by 6-phosphogluconate dehydrogenase: gndA (CGOTT_05820).
- 6-Phospho-D-gluconate <=> D-Ribulose 5-phosphate. 6-Phospho-D-gluconate + NAD+ <=> D-Ribulose 5-phosphate + CO2 + NADH + H+ (R10221, EC 1.1.1.343). Catalysed by 6-phosphogluconate dehydrogenase: gndA.
- beta-D-Glucose 6-phosphate <=> D-Glucono-1,5-lactone 6-phosphate. beta-D-Glucose 6-phosphate + NAD+ <=> D-Glucono-1,5-lactone 6-phosphate + NADH + H+ (R10907, EC 1.1.1.363). Catalysed by glucose-6-phosphate 1-dehydrogenase: zwf.
- alpha-D-Glucose 6-phosphate <=> beta-D-Fructose 6-phosphate (R02740, EC 5.3.1.9). Catalysed by glucose-6-phosphate isomerase: pgi.
- alpha-D-Glucose 6-phosphate <=> D-Fructose 6-phosphate (R13199, EC 5.3.1.9). Catalysed by glucose-6-phosphate isomerase: pgi.
- D-Glucose 1-phosphate <=> D-Glucose 6-phosphate (R08639, EC 5.4.2.2). Catalysed by phosphoglucomutase: pgm.
- D-Glucose 6-phosphate <=> D-Glucose. ATP + D-Glucose <=> ADP + D-Glucose 6-phosphate (R00299, EC 2.7.1.2). Catalysed by glucokinase: glkA (CGOTT_07960).
- D-Glucose 6-phosphate <=> D-Fructose 6-phosphate (R00771, EC 5.3.1.9). Catalysed by glucose-6-phosphate isomerase: pgi.
- 1D-myo-Inositol 3-phosphate <=> myo-Inositol. 1D-myo-Inositol 3-phosphate + H2O <=> myo-Inositol + Orthophosphate (R01187, EC 3.1.3.25). Catalysed by myo-inositol-1(or 4)-monophosphatase: suhB2 (CGOTT_06775), impA (CGOTT_07620).
- Starch <=> D-Glucose 1-phosphate. Starch + Orthophosphate <=> Amylose + D-Glucose 1-phosphate (R02111, EC 2.4.1.1). Catalysed by glycogen phosphorylase: malP (CGOTT_07570); 4-alpha-glucanotransferase: malQ (CGOTT_08900).
- Starch <=> Maltose + Dextrin. Starch <=> Dextrin + Maltose (R02112, EC 3.2.1.1). Catalysed by maltose alpha-D-glucosyltransferase / alpha-amylase: treS (CGOTT_08945).
- Maltodextrin <=> Maltose. Maltodextrin + H2O <=> Maltose (R11262, EC 3.2.1.1). Catalysed by maltose alpha-D-glucosyltransferase / alpha-amylase: treS.
- L-Homoserine <=> O-Succinyl-L-homoserine. Succinyl-CoA + L-Homoserine <=> CoA + O-Succinyl-L-homoserine (R01777, EC 2.3.1.46). Catalysed by homoserine O-acetyltransferase/O-succinyltransferase: metX (CGOTT_02315).
- O-Succinyl-L-homoserine <=> Succinate + L-Cystathionine. O-Succinyl-L-homoserine + L-Cysteine <=> L-Cystathionine + Succinate (R03260, EC 2.5.1.48). Catalysed by cystathionine gamma-synthase: metB (CGOTT_09300).
- Succinate <=> Fumarate. Quinone + Succinate <=> Hydroquinone + Fumarate (R02164, EC 1.3.5.1). Catalysed by succinate dehydrogenase flavoprotein subunit: frdA (CGOTT_01180); succinate dehydrogenase iron-sulfur subunit: frdB (CGOTT_01185).
- Succinate <=> Succinyl-CoA. Succinyl-CoA + Acetate <=> Acetyl-CoA + Succinate (R10343, EC 2.8.3.18). Catalysed by succinyl-CoA:acetate CoA-transferase: cat1 (CGOTT_09760).
- L-Threonine <=> 2-Oxobutanoate. L-Threonine <=> 2-Oxobutanoate + Ammonia (R00996, EC 4.3.1.19). Catalysed by threonine dehydratase: ilvA.
- Fe-coproporphyrin III <=> Coproporphyrin III. Fe-coproporphyrin III + 2 H+ <=> Coproporphyrin III + Fe2+ (R11329, EC 4.99.1.9). Catalysed by protoporphyrin/coproporphyrin ferrochelatase: hemH.
- Aminofructose 6-phosphate <=> Iminoerythrose 4-phosphate. Aminofructose 6-phosphate + D-Ribose 5-phosphate <=> Iminoerythrose 4-phosphate + Sedoheptulose 7-phosphate (R06590, EC 2.2.1.1). Catalysed by transketolase: tkt.
- AMP <=> ADP. ATP + AMP <=> 2 ADP (R00127, EC 2.7.4.3). Catalysed by adenylate kinase: adk (CGOTT_01915).
- IMP <=> 1-(5'-Phosphoribosyl)-5-formamido-4-imidazolecarboxamide. IMP + H2O <=> 1-(5'-Phosphoribosyl)-5-formamido-4-imidazolecarboxamide (R01127, EC 3.5.4.10). Catalysed by phosphoribosylaminoimidazolecarboxamide formyltransferase / IMP cyclohydrolase: purH (CGOTT_03535).
- IMP <=> Xanthosine 5'-phosphate. IMP + NAD+ + H2O <=> Xanthosine 5'-phosphate + NADH + H+ (R01130, EC 1.1.1.205). Catalysed by IMP dehydrogenase: guaB (CGOTT_02110), CGOTT_02115.
- Xanthosine 5'-phosphate <=> Xanthine. Xanthosine 5'-phosphate + Diphosphate <=> Xanthine + 5-Phospho-alpha-D-ribose 1-diphosphate (R02142, EC 2.4.2.8). Catalysed by hypoxanthine phosphoribosyltransferase: hpt (CGOTT_10115).
- Xanthosine 5'-phosphate <=> Xanthosine. Xanthosine 5'-phosphate + H2O <=> Xanthosine + Orthophosphate (R02719, EC 3.1.3.5). Catalysed by 5'-nucleotidase: yhcR1 (CGOTT_04245), yhcR2 (CGOTT_06510); 5'-nucleotidase: nagD (CGOTT_08310).
- Xanthosine <=> Xanthine. Xanthosine + H2O <=> Xanthine + D-Ribose (R02143, EC 3.2.2.1). Catalysed by purine nucleosidase: rihA1 (CGOTT_04550).
- L-Asparagine <=> L-Aspartate. L-Asparagine + H2O <=> L-Aspartate + Ammonia (R00485, EC 3.5.1.1). Catalysed by L-asparaginase: ansA (CGOTT_07800).
- Sulfate <=> Adenylyl sulfate. ATP + Sulfate <=> Diphosphate + Adenylyl sulfate (R00529, EC 2.7.7.4). Catalysed by sulfate adenylyltransferase subunit 1: cysNC (CGOTT_10530); sulfate adenylyltransferase subunit 2: cysD (CGOTT_10535).
- L-Asparagine <=> L-Aspartate. ATP + L-Aspartate + L-Glutamine + H2O <=> AMP + Diphosphate + L-Asparagine + L-Glutamate (R00578, EC 6.3.5.4). Catalysed by asparagine synthase (glutamine-hydrolysing): asnB (CGOTT_08015).
- (S)-Lactate <=> Pyruvate. (S)-Lactate + NAD+ <=> Pyruvate + NADH + H+ (R00703, EC 1.1.1.27). Catalysed by L-lactate dehydrogenase: ldhA (CGOTT_04585).
- Ethanol <=> Acetaldehyde. Ethanol + NADP+ <=> Acetaldehyde + NADPH + H+ (R00746, EC 1.1.1.2). Catalysed by alcohol dehydrogenase (NADP+): adhA (CGOTT_08270).
- Ethanol <=> Acetaldehyde. Ethanol + NAD+ <=> Acetaldehyde + NADH + H+ (R00754, EC 1.1.1.1). Catalysed by alcohol dehydrogenase, propanol-preferring: adh (CGOTT_10410).
- 5-Phosphoribosylamine <=> 5-Phospho-alpha-D-ribose 1-diphosphate. 5-Phosphoribosylamine + Diphosphate + L-Glutamate <=> L-Glutamine + 5-Phospho-alpha-D-ribose 1-diphosphate + H2O (R01072, EC 2.4.2.14). Catalysed by amidophosphoribosyltransferase: purF (CGOTT_09830).
- L-Leucine <=> 4-Methyl-2-oxopentanoate. L-Leucine + 2-Oxoglutarate <=> 4-Methyl-2-oxopentanoate + L-Glutamate (R01090, EC 2.6.1.42). Catalysed by branched-chain amino acid aminotransferase: ilvE.
- beta-D-Glucose <=> beta-D-Glucose 6-phosphate. ATP + beta-D-Glucose <=> ADP + beta-D-Glucose 6-phosphate (R01600, EC 2.7.1.2). Catalysed by glucokinase: glkA.
- beta-D-Glucose <=> beta-D-Glucose 6-phosphate. Polyphosphate + beta-D-Glucose <=> Polyphosphate + beta-D-Glucose 6-phosphate (R02187, EC 2.7.1.63). Catalysed by polyphosphate glucokinase: ppgK (CGOTT_06780).
- Apo-[acyl-carrier protein] <=> Acyl-carrier protein. CoA + Apo-[acyl-carrier protein] <=> Adenosine 3',5'-bisphosphate + Acyl-carrier protein (R01625, EC 2.7.8.7). Catalysed by holo-[acyl-carrier protein] synthase: acpS (CGOTT_02670); enterobactin synthetase component D / holo-[acyl-carrier protein] synthase: npt.
- alpha-D-Glucose <=> alpha-D-Glucose 6-phosphate. ATP + alpha-D-Glucose <=> ADP + alpha-D-Glucose 6-phosphate (R01786, EC 2.7.1.2). Catalysed by glucokinase: glkA.
- alpha-D-Glucose <=> alpha-D-Glucose 6-phosphate. Polyphosphate + alpha-D-Glucose <=> Polyphosphate + alpha-D-Glucose 6-phosphate (R02189, EC 2.7.1.63). Catalysed by polyphosphate glucokinase: ppgK.
- N-Acetylornithine <=> N-Acetyl-L-glutamate 5-semialdehyde. N-Acetylornithine + 2-Oxoglutarate <=> N-Acetyl-L-glutamate 5-semialdehyde + L-Glutamate (R02283, EC 2.6.1.11). Catalysed by acetylornithine/N-succinyldiaminopimelate aminotransferase: argD (CGOTT_05565).
- (R,R)-Butane-2,3-diol <=> (R)-Acetoin. (R,R)-Butane-2,3-diol + NAD+ <=> (R)-Acetoin + NADH + H+ (R02946, EC 1.1.1.4). Catalysed by (R,R)-butanediol dehydrogenase / meso-butanediol dehydrogenase / diacetyl reductase: gutB1 (CGOTT_08840).
- 5-Phosphoribosylamine <=> 5'-Phosphoribosylglycinamide. ATP + 5-Phosphoribosylamine + Glycine <=> ADP + Orthophosphate + 5'-Phosphoribosylglycinamide (R04144, EC 6.3.4.13). Catalysed by phosphoribosylamine---glycine ligase: purD (CGOTT_09890).
- 5'-Phosphoribosylglycinamide <=> 5'-Phosphoribosyl-N-formylglycinamide. 10-Formyltetrahydrofolate + 5'-Phosphoribosylglycinamide <=> Tetrahydrofolate + 5'-Phosphoribosyl-N-formylglycinamide (R04325, EC 2.1.2.2). Catalysed by phosphoribosylglycinamide formyltransferase 1: purN (CGOTT_03530).
- 5'-Phosphoribosyl-N-formylglycinamide <=> 2-(Formamido)-N1-(5'-phosphoribosyl)acetamidine. ATP + 5'-Phosphoribosyl-N-formylglycinamide + L-Glutamine + H2O <=> ADP + Orthophosphate + 2-(Formamido)-N1-(5'-phosphoribosyl)acetamidine + L-Glutamate (R04463, EC 6.3.5.3). Catalysed by phosphoribosylformylglycinamidine synthase subunit PurS: CGOTT_09855; phosphoribosylformylglycinamidine synthase subunit PurQ / glutaminase: purQ; phosphoribosylformylglycinamidine synthase subunit PurL: purL (CGOTT_09845).
- 2-(Formamido)-N1-(5'-phosphoribosyl)acetamidine <=> Aminoimidazole ribotide. ATP + 2-(Formamido)-N1-(5'-phosphoribosyl)acetamidine <=> ADP + Orthophosphate + Aminoimidazole ribotide (R04208, EC 6.3.3.1). Catalysed by phosphoribosylformylglycinamidine cyclo-ligase: purM (CGOTT_09825).
- Aminoimidazole ribotide <=> 5-Carboxyamino-1-(5-phospho-D-ribosyl)imidazole. ATP + Aminoimidazole ribotide + HCO3- <=> ADP + Orthophosphate + 5-Carboxyamino-1-(5-phospho-D-ribosyl)imidazole (R07404, EC 6.3.4.18). Catalysed by 5-(carboxyamino)imidazole ribonucleotide synthase: purK (CGOTT_02690).
- 5-Carboxyamino-1-(5-phospho-D-ribosyl)imidazole <=> 1-(5-Phospho-D-ribosyl)-5-amino-4-imidazolecarboxylate (R07405, EC 5.4.99.18). Catalysed by 5-(carboxyamino)imidazole ribonucleotide mutase: purE (CGOTT_02695).
- 1-(5-Phospho-D-ribosyl)-5-amino-4-imidazolecarboxylate <=> 1-(5'-Phosphoribosyl)-5-amino-4-(N-succinocarboxamide)-imidazole. ATP + 1-(5-Phospho-D-ribosyl)-5-amino-4-imidazolecarboxylate + L-Aspartate <=> ADP + Orthophosphate + 1-(5'-Phosphoribosyl)-5-amino-4-(N-succinocarboxamide)-imidazole (R04591, EC 6.3.2.6). Catalysed by phosphoribosylaminoimidazole-succinocarboxamide synthase: purC (CGOTT_09875).
- 1-(5'-Phosphoribosyl)-5-amino-4-(N-succinocarboxamide)-imidazole <=> 1-(5'-Phosphoribosyl)-5-amino-4-imidazolecarboxamide. 1-(5'-Phosphoribosyl)-5-amino-4-(N-succinocarboxamide)-imidazole <=> Fumarate + 1-(5'-Phosphoribosyl)-5-amino-4-imidazolecarboxamide (R04559, EC 4.3.2.2). Catalysed by adenylosuccinate lyase: purB (CGOTT_09885).
- 1-(5'-Phosphoribosyl)-5-amino-4-imidazolecarboxamide <=> 1-(5'-Phosphoribosyl)-5-formamido-4-imidazolecarboxamide. 10-Formyltetrahydrofolate + 1-(5'-Phosphoribosyl)-5-amino-4-imidazolecarboxamide <=> Tetrahydrofolate + 1-(5'-Phosphoribosyl)-5-formamido-4-imidazolecarboxamide (R04560, EC 2.1.2.3). Catalysed by phosphoribosylaminoimidazolecarboxamide formyltransferase / IMP cyclohydrolase: purH.
- 5'-Phosphoribosylglycinamide <=> 5'-Phosphoribosyl-N-formylglycinamide. Formate + ATP + 5'-Phosphoribosylglycinamide <=> ADP + Orthophosphate + 5'-Phosphoribosyl-N-formylglycinamide (R06974, EC 6.3.1.21). Catalysed by phosphoribosylglycinamide formyltransferase 2: purT (CGOTT_10350).
- 2-Octaprenyl-6-methoxy-1,4-benzoquinone <=> 2-Octaprenyl-3-methyl-6-methoxy-1,4-benzoquinone. 2-Octaprenyl-6-methoxy-1,4-benzoquinone + S-Adenosyl-L-methionine <=> 2-Octaprenyl-3-methyl-6-methoxy-1,4-benzoquinone + S-Adenosyl-L-homocysteine (R04990). Catalysed by demethylmenaquinone methyltransferase / 2-methoxy-6-polyprenyl-1,4-benzoquinol methylase: ubiE1.
- meso-2,3-Butanediol <=> (S)-Acetoin. meso-2,3-Butanediol + NAD+ <=> (S)-Acetoin + NADH + H+ (R10504, EC 1.1.1.-). Catalysed by (R,R)-butanediol dehydrogenase / meso-butanediol dehydrogenase / diacetyl reductase: gutB1.
- Very-long-chain acyl-CoA <=> Very-long-chain alpha-carboxyacyl-CoA. ATP + Very-long-chain acyl-CoA + HCO3- <=> ADP + Orthophosphate + Very-long-chain alpha-carboxyacyl-CoA (R13256, EC 6.4.1.-). Catalysed by acetyl-CoA/propionyl-CoA/long-chain acyl-CoA carboxylase, biotin carboxylase, biotin carboxyl carrier protein: accC1, accC3; propionyl-CoA/long-chain acyl-CoA carboxylase carboxyl transferase subunit: accD1, accD2.
- Trehalose mycolic-beta-ketoester <=> Trehalose monomycolate. Trehalose monomycolate + NADP+ <=> Trehalose mycolic-beta-ketoester + NADPH + H+ (R13276). Catalysed by mycolic acid reductase: fabG3 (CGOTT_09375).
- Trehalose monomycolate <=> Trehalose dimycolate + alpha,alpha-Trehalose. 2 Trehalose monomycolate <=> alpha,alpha-Trehalose + Trehalose dimycolate (R13277, EC 2.3.1.122). Catalysed by diacylglycerol O-acyltransferase / trehalose O-mycolyltransferase / mycolyltransferase Ag85: fbpC.
- Links Sinigrin and Sinigrin-6-phosphate. Sinigrin + Protein N(pi)-phospho-L-histidine <=> Sinigrin-6-phosphate + Protein histidine (R13791, EC 2.7.1.-). Catalysed by beta-glucoside PTS system EIICBA component: bglF (CGOTT_10045).
- UDP-glucose <=> D-Glucose 1-phosphate. UTP + D-Glucose 1-phosphate <=> Diphosphate + UDP-glucose (R00289, EC 2.7.7.9). Catalysed by UTP--glucose-1-phosphate uridylyltransferase: gtaB1 (CGOTT_03635), gtaB2 (CGOTT_08505).
- Sucrose <=> D-Fructose. Sucrose + H2O <=> D-Fructose + D-Glucose (R00801, EC 3.2.1.26). Catalysed by beta-fructofuranosidase: scrB (CGOTT_01805), CGOTT_04455.
- UDP-glucose <=> alpha,alpha'-Trehalose 6-phosphate. UDP-glucose + alpha-D-Glucose 6-phosphate <=> UDP + alpha,alpha'-Trehalose 6-phosphate (R02737, EC 2.4.1.15). Catalysed by trehalose 6-phosphate synthase: otsA (CGOTT_09925).
- alpha,alpha'-Trehalose 6-phosphate <=> alpha,alpha-Trehalose. alpha,alpha'-Trehalose 6-phosphate + H2O <=> alpha,alpha-Trehalose + Orthophosphate (R02778, EC 3.1.3.12). Catalysed by trehalose 6-phosphate phosphatase: otsB (CGOTT_09935).
- Links UDP-glucose and UDP-6-sulfoquinovose. UDP-glucose + Sulfite <=> UDP-6-sulfoquinovose + H2O (R05775, EC 3.13.1.1). Catalysed by UDP-sulfoquinovose synthase: rfbE (CGOTT_03815).
- Enzyme N6-(dihydrolipoyl)lysine + NAD+ <=> Enzyme N6-(lipoyl)lysine + NADH + H+ (R07618, EC 1.8.1.4). Catalysed by dihydrolipoyl dehydrogenase: lpd.

[Other genes on the map]
- ppsA (CGOTT_10785): polyketide synthase 13 [K12437]

[Modules complete in this genome]
- Valine/isoleucine biosynthesis, pyruvate => valine / 2-oxobutanoate => isoleucine (M00019)
- Cysteine biosynthesis, serine => cysteine (M00021)
- Tryptophan biosynthesis, chorismate => tryptophan (M00023)
- C10-C20 isoprenoid biosynthesis, bacteria (M00364)
- C10-C20 isoprenoid biosynthesis, archaea (M00365)
- Histidine biosynthesis, PRPP => histidine (M00026)
- Threonine biosynthesis, aspartate => homoserine => threonine (M00018)
- C5 isoprenoid biosynthesis, non-mevalonate pathway (M00096)
- Leucine biosynthesis, 2-oxoisovalerate => 2-oxoisocaproate (M00432)
- dTDP-L-Rha biosynthesis, Glc-1P => dTDP-L-Rha (M00793)

[Related pathways]
- Glycolysis / Gluconeogenesis; Citrate cycle (TCA cycle); Pentose phosphate pathway; Ubiquinone and other terpenoid-quinone biosynthesis; Arginine biosynthesis; Purine metabolism; Alanine, aspartate and glutamate metabolism; Glycine, serine and threonine metabolism; Monobactam biosynthesis; Cysteine and methionine metabolism; Valine, leucine and isoleucine degradation; Valine, leucine and isoleucine biosynthesis; Lysine biosynthesis; Carbapenem biosynthesis; Histidine metabolism; Tryptophan metabolism; Phenylalanine, tyrosine and tryptophan biosynthesis; Novobiocin biosynthesis; Cyanoamino acid metabolism; Starch and sucrose metabolism; Streptomycin biosynthesis; Polyketide sugar unit biosynthesis; Acarbose and validamycin biosynthesis; Glycerophospholipid metabolism; Glyoxylate and dicarboxylate metabolism; Butanoate metabolism; Riboflavin metabolism; Pantothenate and CoA biosynthesis; Porphyrin metabolism; Terpenoid backbone biosynthesis
